AGORA2 Escherichia coli KTE203: Miscellaneous
Organism: Escherichia coli KTE203
17 reactions and 30 genes.

- ADP + beta-L-Aldose 1-phosphate <=> ADP-aldose + phosphate in the cytosol. ADP:alpha-D-aldose-1-phosphate adenylyltransferase, encoded by WP_001090359.1.
- Amide + H2O <=> R total + Ammonium in the cytosol. Amide hydrolase, encoded by WP_001298964.1 or A15G_RS18300.
- 2,3-bisphosphonato-D-glycerate(5-) + ATP + H+ <=> ADP + Cyclic 2,3-bisphospho-D-glycerate + phosphate in the cytosol. cyclic 2,3-diphosphoglycerate synthase, encoded by WP_001219242.1 or A15G_RS03165.
- L-arginine + Glyceraldehyde 3-phosphate <=> H+ + L-N2-(2-Carboxyethyl)arginine + phosphate in the cytosol. D-Glyceraldehyde 3-phosphate phosphatase, encoded by A15G_RS00885 or WP_000357259.1.
- CO2 + H2O <=> H+ + Bicarbonate in the cytosol. Carboxylic Acid Dissociation (EC 4.2.1.1), encoded by WP_000651599.1 or A15G_RS15590 or A15G_RS14630 or WP_000658652.1.
- Peptidylproline-(Omega=0) <=> Peptidylproline-(Omega=180) in the cytosol. Peptidylproline Cis-Trans-Isomerase (EC 5.2.1.8), encoded by WP_000969409.1 or WP_000861334.1.
- Histone-N6-Acetyl-L-Lysine + CoA <=> Histone-L-Lysine + Acetyl-CoA in the cytosol. Histone Acetyltransferase (EC 2.3.1.48), encoded by WP_000965717.1.
- N-Substituted-Aminoacyl-tRNA + H2O => N-Substituted-Amino-Acid + tRNA in the cytosol. Aminoacyl-tRNA Aminoacylhydrolase (EC 3.1.1.29), encoded by A15G_RS19005.
- Peptide-2-[3-Carboxy-3-(Methylammonio)Propyl]-L-Histidine + S-Adenosyl-L-homocysteine + H+ <=> Peptide-2-(3-Carboxy-3-Aminopropyl)-L-Histidine + S-Adenosyl-L-methionine in the cytosol. S-Adenosyl-L-Methionine:2- (3-Carboxy-3-Aminopropyl)-L-Histidine Methyltransferase (EC 2.1.1.98), encoded by WP_000068701.1.
- 2-Hydroxymethylnaphthalene + NAD+ <=> 2-Naphthaldehyde + H+ + NADH in the cytosol. alcohol:NAD+ oxidoreductase, encoded by WP_001345756.1 or A15G_RS14690 or A15G_RS16750 or A15G_RS10205 or A15G_RS20180 or WP_001389176.1.
- 1-Hydroxymethylnaphthalene + NAD+ <=> 1-Naphthaldehyde + H+ + NADH in the cytosol. alcohol:NAD+ oxidoreductase, encoded by A15G_RS14690 or A15G_RS16750 or WP_001345756.1 or WP_001389176.1 or A15G_RS10205 or A15G_RS20180.
- H2O + Phosphate monoester <=> H+ + alcohol + phosphate in the cytosol. Orthophosphoric-monoester phosphohydrolase (alkaline optimum), encoded by WP_000114278.1.
- NAD+ + Peptide diphthamide <=> H+ + Nicotinamide + Peptide N-(ADP-D-ribosyl)diphthamide in the cytosol. NAD+:peptide-diphthamide N-(ADP-D-ribosyl)transferase, encoded by WP_000477820.1 or A15G_RS16290.
- Primary alcohol + NAD+ <=> Aldehyde + H+ + NADH in the cytosol. primary_alcohol:NAD+ oxidoreductase, encoded by WP_001389176.1 or A15G_RS20180 or A15G_RS10205 or A15G_RS16750 or A15G_RS14690 or WP_001345756.1.
- [Acetyl-CoA carboxylase] phosphate + H2O <=> [Acetyl-CoA carboxylase] + H+ + phosphate in the cytosol. [Acetyl-CoA carboxylase] phosphate phosphohydrolase, encoded by WP_000482901.1 or WP_000057871.1.
- Hydrogen peroxide + methanol => formaldehyde + 2 H2O in the cytosol. Peroxidase (Multiple Substrates) (EC 1.11.1.21, 1.11.1.6, 1.11.1.7), encoded by (A15G_RS18370 or A15G_RS07815) or (WP_001199172.1 or A15G_RS18370).
- Secondary alcohol + NAD+ <=> H+ + Ketone + NADH in the cytosol. Secondary_alcohol:NAD+ oxidoreductase, encoded by A15G_RS14690 or A15G_RS16750 or WP_001345756.1 or WP_001389176.1 or A15G_RS10205 or A15G_RS20180.